Metabolic pathways - Mycobacterium avium subsp. paratuberculosis E1 (part 2 of 8)
KEGG pathway mavi01100
Organism: Mycobacterium avium subsp. paratuberculosis E1 (Prokaryotes > Bacteria > Actinomycetota > Mycobacterium)
The steps and any description are KEGG's general ones. This genome's genes are matched to them by orthology.

Glycolysis (Embden-Meyerhof pathway), glucose => pyruvate (module M00001, complete in this genome)
(1) alpha-D-Glucose <=> alpha-D-Glucose 6-phosphate. ATP + alpha-D-Glucose <=> ADP + alpha-D-Glucose 6-phosphate (R01786, EC 2.7.1.2). Catalysed by glucokinase: RC58_21100. Alternatively: Polyphosphate + alpha-D-Glucose <=> Polyphosphate + alpha-D-Glucose 6-phosphate (R02189, EC 2.7.1.63). Catalysed by polyphosphate glucokinase: RC58_04885.
(2) alpha-D-Glucose 6-phosphate <=> D-Fructose 6-phosphate. Reaction R13199 (RC58_14740), as in step 9 of module M00004.
(3) D-Fructose 6-phosphate <=> D-Fructose 1,6-bisphosphate. ATP + D-Fructose 6-phosphate <=> ADP + D-Fructose 1,6-bisphosphate (R00756, EC 2.7.1.11). Catalysed by ATP-dependent phosphofructokinase / diphosphate-dependent phosphofructokinase: RC58_03695.
(4) D-Fructose 1,6-bisphosphate <=> Glycerone phosphate + D-Glyceraldehyde 3-phosphate (R01068, EC 4.1.2.13). Catalysed by fructose-bisphosphate aldolase, class I: RC58_22030.
(5) Glycerone phosphate <=> D-Glyceraldehyde 3-phosphate. D-Glyceraldehyde 3-phosphate <=> Glycerone phosphate (R01015, EC 5.3.1.1). Catalysed by triosephosphate isomerase (TIM): RC58_13335.
(6) D-Glyceraldehyde 3-phosphate <=> 3-Phospho-D-glyceroyl phosphate. D-Glyceraldehyde 3-phosphate + Orthophosphate + NAD+ <=> 3-Phospho-D-glyceroyl phosphate + NADH + H+ (R01061, EC 1.2.1.12). Catalysed by glyceraldehyde 3-phosphate dehydrogenase (phosphorylating): RC58_13345.
(7) 3-Phospho-D-glyceroyl phosphate <=> 3-Phospho-D-glycerate. ATP + 3-Phospho-D-glycerate <=> ADP + 3-Phospho-D-glyceroyl phosphate (R01512, EC 2.7.2.3). Catalysed by phosphoglycerate kinase: pgk (RC58_13340).
(8) 3-Phospho-D-glycerate <=> 2-Phospho-D-glycerate. 2-Phospho-D-glycerate <=> 3-Phospho-D-glycerate (R01518, EC 5.4.2.11). Catalysed by 2,3-bisphosphoglycerate-dependent phosphoglycerate mutase: gpmA (RC58_20355).
(9) 2-Phospho-D-glycerate <=> Phosphoenolpyruvate. 2-Phospho-D-glycerate <=> Phosphoenolpyruvate + H2O (R00658, EC 4.2.1.11). Catalysed by enolase 1/2/3: RC58_03230, RC58_14230.
(10) Phosphoenolpyruvate <=> Pyruvate. ATP + Pyruvate <=> ADP + Phosphoenolpyruvate (R00200, EC 2.7.1.40). Catalysed by pyruvate kinase: RC58_12620.

Histidine biosynthesis, PRPP => histidine (module M00026, complete in this genome)
(1) 5-Phospho-alpha-D-ribose 1-diphosphate <=> 1-(5-Phospho-D-ribosyl)-ATP. 1-(5-Phospho-D-ribosyl)-ATP + Diphosphate <=> ATP + 5-Phospho-alpha-D-ribose 1-diphosphate (R01071, EC 2.4.2.17). Catalysed by ATP phosphoribosyltransferase: RC58_09890.
(2) 1-(5-Phospho-D-ribosyl)-ATP <=> Phosphoribosyl-AMP. 1-(5-Phospho-D-ribosyl)-ATP + H2O <=> Phosphoribosyl-AMP + Diphosphate (R04035, EC 3.6.1.31). Catalysed by phosphoribosyl-ATP pyrophosphohydrolase: hisE (RC58_09885).
(3) Phosphoribosyl-AMP <=> 5-(5-Phospho-D-ribosylaminoformimino)-1-(5-phosphoribosyl)-imidazole-4-carboxamide. Phosphoribosyl-AMP + H2O <=> 5-(5-Phospho-D-ribosylaminoformimino)-1-(5-phosphoribosyl)-imidazole-4-carboxamide (R04037, EC 3.5.4.19). Catalysed by phosphoribosyl-AMP cyclohydrolase: RC58_12670.
(4) 5-(5-Phospho-D-ribosylaminoformimino)-1-(5-phosphoribosyl)-imidazole-4-carboxamide <=> N-(5'-Phospho-D-1'-ribulosylformimino)-5-amino-1-(5''-phospho-D-ribosyl)-4-imidazolecarboxamide (R04640, EC 5.3.1.16). Catalysed by phosphoribosyl isomerase A: RC58_12685.
(5) N-(5'-Phospho-D-1'-ribulosylformimino)-5-amino-1-(5''-phospho-D-ribosyl)-4-imidazolecarboxamide <=> D-erythro-1-(Imidazol-4-yl)glycerol 3-phosphate. N-(5'-Phospho-D-1'-ribulosylformimino)-5-amino-1-(5''-phospho-D-ribosyl)-4-imidazolecarboxamide + L-Glutamine <=> D-erythro-1-(Imidazol-4-yl)glycerol 3-phosphate + 1-(5'-Phosphoribosyl)-5-amino-4-imidazolecarboxamide + L-Glutamate (R04558, EC 4.3.2.10). Catalysed by imidazole glycerol-phosphate synthase subunit HisF: RC58_12675; imidazole glycerol-phosphate synthase subunit HisH: RC58_12690.
(6) D-erythro-1-(Imidazol-4-yl)glycerol 3-phosphate <=> 3-(Imidazol-4-yl)-2-oxopropyl phosphate. D-erythro-1-(Imidazol-4-yl)glycerol 3-phosphate <=> 3-(Imidazol-4-yl)-2-oxopropyl phosphate + H2O (R03457, EC 4.2.1.19). Catalysed by imidazoleglycerol-phosphate dehydratase: RC58_12695.
(7) 3-(Imidazol-4-yl)-2-oxopropyl phosphate <=> L-Histidinol phosphate. L-Histidinol phosphate + 2-Oxoglutarate <=> 3-(Imidazol-4-yl)-2-oxopropyl phosphate + L-Glutamate (R03243, EC 2.6.1.9). Catalysed by histidinol-phosphate aminotransferase: RC58_12700, RC58_17985, RC58_21540.
(8) L-Histidinol phosphate <=> L-Histidinol. L-Histidinol phosphate + H2O <=> L-Histidinol + Orthophosphate (R03013, EC 3.1.3.15). Catalysed by histidinol-phosphatase: RC58_02940.
(9) L-Histidinol <=> L-Histidinal. L-Histidinol + NAD+ <=> L-Histidinal + NADH + H+ (R03012, EC 1.1.1.23). Catalysed by histidinol dehydrogenase: RC58_12705.
(10) L-Histidinal <=> L-Histidine. L-Histidinal + H2O + NAD+ <=> L-Histidine + NADH + H+ (R01163, EC 1.1.1.23). Catalysed by histidinol dehydrogenase: RC58_12705.

Lysine biosynthesis, succinyl-DAP pathway, aspartate => lysine (module M00016, complete in this genome)
(1) L-Aspartate <=> 4-Phospho-L-aspartate. ATP + L-Aspartate <=> ADP + 4-Phospho-L-aspartate (R00480, EC 2.7.2.4). Catalysed by aspartate kinase: RC58_17685.
(2) 4-Phospho-L-aspartate <=> L-Aspartate 4-semialdehyde. L-Aspartate 4-semialdehyde + Orthophosphate + NADP+ <=> 4-Phospho-L-aspartate + NADPH + H+ (R02291, EC 1.2.1.11). Catalysed by aspartate-semialdehyde dehydrogenase: RC58_17690.
(3) L-Aspartate 4-semialdehyde <=> (2S,4S)-4-Hydroxy-2,3,4,5-tetrahydrodipicolinate. L-Aspartate 4-semialdehyde + Pyruvate <=> (2S,4S)-4-Hydroxy-2,3,4,5-tetrahydrodipicolinate + H2O (R10147, EC 4.3.3.7). Catalysed by 4-hydroxy-tetrahydrodipicolinate synthase: RC58_04640, RC58_07095, RC58_13865.
(4) (2S,4S)-4-Hydroxy-2,3,4,5-tetrahydrodipicolinate <=> 2,3,4,5-Tetrahydrodipicolinate. 2,3,4,5-Tetrahydrodipicolinate + NAD+ + H2O <=> (2S,4S)-4-Hydroxy-2,3,4,5-tetrahydrodipicolinate + NADH + H+ (R04198, EC 1.17.1.8). Catalysed by 4-hydroxy-tetrahydrodipicolinate reductase: RC58_04550, RC58_04565. Alternatively: 2,3,4,5-Tetrahydrodipicolinate + NADP+ + H2O <=> (2S,4S)-4-Hydroxy-2,3,4,5-tetrahydrodipicolinate + NADPH + H+ (R04199, EC 1.17.1.8). Catalysed by 4-hydroxy-tetrahydrodipicolinate reductase: RC58_04550, RC58_04565.
(5) 2,3,4,5-Tetrahydrodipicolinate <=> N-Succinyl-2-L-amino-6-oxoheptanedioate. Succinyl-CoA + 2,3,4,5-Tetrahydrodipicolinate + H2O <=> CoA + N-Succinyl-2-L-amino-6-oxoheptanedioate (R04365, EC 2.3.1.117). Catalysed by 2,3,4,5-tetrahydropyridine-2,6-dicarboxylate N-succinyltransferase: RC58_06140.
(6) N-Succinyl-2-L-amino-6-oxoheptanedioate <=> N-Succinyl-LL-2,6-diaminoheptanedioate. N-Succinyl-LL-2,6-diaminoheptanedioate + 2-Oxoglutarate <=> N-Succinyl-2-L-amino-6-oxoheptanedioate + L-Glutamate (R04475, EC 2.6.1.17). Catalysed by acetylornithine/N-succinyldiaminopimelate aminotransferase: RC58_12340; N-succinyldiaminopimelate aminotransferase: RC58_15225.
(7) N-Succinyl-LL-2,6-diaminoheptanedioate <=> LL-2,6-Diaminoheptanedioate. N-Succinyl-LL-2,6-diaminoheptanedioate + H2O <=> Succinate + LL-2,6-Diaminoheptanedioate (R02734, EC 3.5.1.18). Catalysed by succinyl-diaminopimelate desuccinylase: RC58_06160.
(8) LL-2,6-Diaminoheptanedioate <=> meso-2,6-Diaminoheptanedioate (R02735, EC 5.1.1.7). Catalysed by diaminopimelate epimerase: RC58_04770.
(9) meso-2,6-Diaminoheptanedioate <=> L-Lysine. meso-2,6-Diaminoheptanedioate <=> L-Lysine + CO2 (R00451, EC 4.1.1.20). Catalysed by diaminopimelate decarboxylase: RC58_06700, RC58_14250.

Methionine biosynthesis, aspartate => homoserine => methionine (module M00017, complete in this genome)
(1) L-Aspartate <=> 4-Phospho-L-aspartate. Reaction R00480 (RC58_17685), as in step 1 of module M00016.
(2) 4-Phospho-L-aspartate <=> L-Aspartate 4-semialdehyde. Reaction R02291 (RC58_17690), as in step 2 of module M00016.
(3) L-Aspartate 4-semialdehyde <=> L-Homoserine. L-Homoserine + NAD+ <=> L-Aspartate 4-semialdehyde + NADH + H+ (R01773, EC 1.1.1.3). Catalysed by homoserine dehydrogenase: RC58_06705. Alternatively: L-Homoserine + NADP+ <=> L-Aspartate 4-semialdehyde + NADPH + H+ (R01775, EC 1.1.1.3). Catalysed by homoserine dehydrogenase: RC58_06705.
(4) L-Homoserine <=> O-Succinyl-L-homoserine. Succinyl-CoA + L-Homoserine <=> CoA + O-Succinyl-L-homoserine (R01777, EC 2.3.1.46). Catalysed by homoserine O-acetyltransferase/O-succinyltransferase: RC58_01520.
(5) O-Succinyl-L-homoserine <=> L-Cystathionine. O-Succinyl-L-homoserine + L-Cysteine <=> L-Cystathionine + Succinate (R03260, EC 2.5.1.48). Catalysed by cystathionine gamma-synthase: RC58_14030.
(6) From the product of step 3: L-Homoserine <=> O-Phospho-L-homoserine. ATP + L-Homoserine <=> ADP + O-Phospho-L-homoserine (R01771, EC 2.7.1.39). Catalysed by homoserine kinase: RC58_06715.
(7) O-Phospho-L-homoserine <=> L-Cystathionine. Reaction R13363. No gene is listed for this step.
(8) L-Cystathionine <=> L-Homocysteine. L-Cystathionine + H2O <=> L-Homocysteine + Ammonia + Pyruvate (R01286, EC 4.4.1.13). Catalysed by cysteine-S-conjugate beta-lyase: RC58_08850.
(9) L-Homocysteine <=> L-Methionine. 5-Methyltetrahydrofolate + L-Homocysteine <=> Tetrahydrofolate + L-Methionine (R00946, EC 2.1.1.13). Catalysed by 5-methyltetrahydrofolate--homocysteine methyltransferase: RC58_09825. Alternatively: 5-Methyltetrahydropteroyltri-L-glutamate + L-Homocysteine <=> Tetrahydropteroyltri-L-glutamate + L-Methionine (R04405, EC 2.1.1.14). Catalysed by 5-methyltetrahydropteroyltriglutamate--homocysteine methyltransferase: RC58_05745.

Gluconeogenesis, oxaloacetate => fructose-6P (module M00003, complete in this genome)
(1) Oxaloacetate <=> Phosphoenolpyruvate. GTP + Oxaloacetate <=> GDP + Phosphoenolpyruvate + CO2 (R00431, EC 4.1.1.32). Catalysed by phosphoenolpyruvate carboxykinase (GTP): RC58_00595. Alternatively: ITP + Oxaloacetate <=> IDP + Phosphoenolpyruvate + CO2 (R00726, EC 4.1.1.32). Catalysed by phosphoenolpyruvate carboxykinase (GTP): RC58_00595.
(2) Phosphoenolpyruvate <=> 2-Phospho-D-glycerate. Reaction R00658 (RC58_03230, RC58_14230), as in step 9 of module M00001.
(3) 2-Phospho-D-glycerate <=> 3-Phospho-D-glycerate. Reaction R01518 (gpmA), as in step 8 of module M00001.
(4) 3-Phospho-D-glycerate <=> 3-Phospho-D-glyceroyl phosphate. Reaction R01512 (pgk), as in step 7 of module M00001.
(5) 3-Phospho-D-glyceroyl phosphate <=> D-Glyceraldehyde 3-phosphate. Reaction R01061 (RC58_13345), as in step 6 of module M00001.
(6) D-Glyceraldehyde 3-phosphate <=> Glycerone phosphate. Reaction R01015 (RC58_13335), as in step 5 of module M00001.
(7) Glycerone phosphate + D-Glyceraldehyde 3-phosphate <=> D-Fructose 1,6-bisphosphate. Reaction R01068 (RC58_22030), as in step 4 of module M00001.
(8) D-Fructose 1,6-bisphosphate <=> D-Fructose 6-phosphate. D-Fructose 1,6-bisphosphate + H2O <=> D-Fructose 6-phosphate + Orthophosphate (R00762, EC 3.1.3.11). Catalysed by fructose-1,6-bisphosphatase II: RC58_05585.

C5 isoprenoid biosynthesis, non-mevalonate pathway (module M00096, complete in this genome)
(1) D-Glyceraldehyde 3-phosphate + Pyruvate <=> 1-Deoxy-D-xylulose 5-phosphate. Pyruvate + D-Glyceraldehyde 3-phosphate <=> 1-Deoxy-D-xylulose 5-phosphate + CO2 (R05636, EC 2.2.1.7). Catalysed by 1-deoxy-D-xylulose-5-phosphate synthase: RC58_04965.
(2) 1-Deoxy-D-xylulose 5-phosphate <=> 2-C-Methyl-D-erythritol 4-phosphate. 2-C-Methyl-D-erythritol 4-phosphate + NADP+ <=> 1-Deoxy-D-xylulose 5-phosphate + NADPH + H+ (R05688, EC 1.1.1.267). Catalysed by 1-deoxy-D-xylulose-5-phosphate reductoisomerase: RC58_04250.
(3) 2-C-Methyl-D-erythritol 4-phosphate <=> 4-(Cytidine 5'-diphospho)-2-C-methyl-D-erythritol. 2-C-Methyl-D-erythritol 4-phosphate + CTP <=> 4-(Cytidine 5'-diphospho)-2-C-methyl-D-erythritol + Diphosphate (R05633, EC 2.7.7.60). Catalysed by 2-C-methyl-D-erythritol 4-phosphate cytidylyltransferase: RC58_16815.
(4) 4-(Cytidine 5'-diphospho)-2-C-methyl-D-erythritol <=> 2-Phospho-4-(cytidine 5'-diphospho)-2-C-methyl-D-erythritol. 4-(Cytidine 5'-diphospho)-2-C-methyl-D-erythritol + ATP <=> 2-Phospho-4-(cytidine 5'-diphospho)-2-C-methyl-D-erythritol + ADP (R05634, EC 2.7.1.148). Catalysed by 4-diphosphocytidyl-2-C-methyl-D-erythritol kinase: RC58_14305.
(5) 2-Phospho-4-(cytidine 5'-diphospho)-2-C-methyl-D-erythritol <=> 2-C-Methyl-D-erythritol 2,4-cyclodiphosphate. 2-Phospho-4-(cytidine 5'-diphospho)-2-C-methyl-D-erythritol <=> 2-C-Methyl-D-erythritol 2,4-cyclodiphosphate + CMP (R05637, EC 4.6.1.12). Catalysed by 2-C-methyl-D-erythritol 2,4-cyclodiphosphate synthase: RC58_16810.
(6) 2-C-Methyl-D-erythritol 2,4-cyclodiphosphate <=> 1-Hydroxy-2-methyl-2-butenyl 4-diphosphate. 2-C-Methyl-D-erythritol 2,4-cyclodiphosphate + 2 Reduced ferredoxin <=> 1-Hydroxy-2-methyl-2-butenyl 4-diphosphate + H2O + 2 Oxidized ferredoxin (R08689, EC 1.17.7.1). Catalysed by (E)-4-hydroxy-3-methylbut-2-enyl-diphosphate synthase: RC58_04260. Alternatively: 1-Hydroxy-2-methyl-2-butenyl 4-diphosphate + H2O + Oxidized flavodoxin <=> 2-C-Methyl-D-erythritol 2,4-cyclodiphosphate + Reduced flavodoxin (R10859, EC 1.17.7.3). Catalysed by (E)-4-hydroxy-3-methylbut-2-enyl-diphosphate synthase: RC58_04260.
(7) 1-Hydroxy-2-methyl-2-butenyl 4-diphosphate <=> Isopentenyl diphosphate. 1-Hydroxy-2-methyl-2-butenyl 4-diphosphate + 2 Reduced ferredoxin + 2 H+ <=> Isopentenyl diphosphate + 2 Oxidized ferredoxin + H2O (R05884, EC 1.17.7.4). Catalysed by 4-hydroxy-3-methylbut-2-en-1-yl diphosphate reductase: RC58_05625.
(8) Isopentenyl diphosphate <=> Dimethylallyl diphosphate (R01123, EC 5.3.3.2). Catalysed by isopentenyl-diphosphate Delta-isomerase: RC58_03515.

Heme biosynthesis, bacteria, glutamyl-tRNA => coproporphyrin III => heme (module M00926, complete in this genome)
(1) L-Glutamyl-tRNA(Glu) <=> (S)-4-Amino-5-oxopentanoate. L-Glutamyl-tRNA(Glu) + NADPH + H+ <=> (S)-4-Amino-5-oxopentanoate + tRNA(Glu) + NADP+ (R04109, EC 1.2.1.70). Catalysed by glutamyl-tRNA reductase: RC58_20465.
(2) (S)-4-Amino-5-oxopentanoate <=> 5-Aminolevulinate. 5-Aminolevulinate <=> (S)-4-Amino-5-oxopentanoate (R02272, EC 5.4.3.8). Catalysed by glutamate-1-semialdehyde 2,1-aminomutase: RC58_20555.
(3) 5-Aminolevulinate <=> Porphobilinogen. 2 5-Aminolevulinate <=> Porphobilinogen + 2 H2O (R00036, EC 4.2.1.24). Catalysed by porphobilinogen synthase: RC58_20480.
(4) Porphobilinogen <=> Hydroxymethylbilane. 4 Porphobilinogen + H2O <=> Hydroxymethylbilane + 4 Ammonia (R00084, EC 2.5.1.61). Catalysed by hydroxymethylbilane synthase: RC58_20470.
(5) Hydroxymethylbilane <=> Uroporphyrinogen III. Hydroxymethylbilane <=> Uroporphyrinogen III + H2O (R03165, EC 4.2.1.75). Catalysed by uroporphyrinogen-III synthase: RC58_00300; uroporphyrinogen III methyltransferase / synthase: RC58_20475.
(6) Uroporphyrinogen III <=> Coproporphyrinogen III. Uroporphyrinogen III <=> Coproporphyrinogen III + 4 CO2 (R03197, EC 4.1.1.37). Catalysed by uroporphyrinogen decarboxylase: RC58_04985.
(7) Coproporphyrinogen III <=> Coproporphyrin III. Coproporphyrinogen III + 3 Oxygen <=> Coproporphyrin III + 3 Hydrogen peroxide (R04178, EC 1.3.3.15). Catalysed by protoporphyrinogen/coproporphyrinogen III oxidase: RC58_04990.
(8) Coproporphyrin III <=> Fe-coproporphyrin III. Fe-coproporphyrin III + 2 H+ <=> Coproporphyrin III + Fe2+ (R11329, EC 4.99.1.9). Catalysed by protoporphyrin/coproporphyrin ferrochelatase: RC58_13105.
(9) Fe-coproporphyrin III <=> Heme. Fe-coproporphyrin III + 2 Hydrogen peroxide <=> Heme + 2 CO2 + 4 H2O (R11522, EC 1.3.98.5). Catalysed by hydrogen peroxide-dependent heme synthase: RC58_04995.

Deoxyribonucleotide biosynthesis, ADP/GDP/CDP/UDP => dATP/dGTP/dCTP/dUTP (module M00053, complete in this genome)
(1) ADP <=> dADP. dADP + Thioredoxin disulfide + H2O <=> Thioredoxin + ADP (R02017, EC 1.17.4.1). Catalysed by ribonucleoside-diphosphate reductase alpha chain: RC58_03400; ribonucleoside-diphosphate reductase beta chain: RC58_00475, RC58_03425.
(2) dADP <=> dATP. ATP + dADP <=> ADP + dATP (R01137, EC 2.7.4.6). Catalysed by nucleoside-diphosphate kinase: RC58_07755.
(3) New starting compound: GDP <=> dGDP. dGDP + Thioredoxin disulfide + H2O <=> GDP + Thioredoxin (R02019, EC 1.17.4.1). Catalysed by ribonucleoside-diphosphate reductase alpha chain: RC58_03400; ribonucleoside-diphosphate reductase beta chain: RC58_00475, RC58_03425.
(4) dGDP <=> dGTP. ATP + dGDP <=> ADP + dGTP (R01857, EC 2.7.4.6). Catalysed by nucleoside-diphosphate kinase: RC58_07755.
(5) New starting compound: CDP <=> dCDP. dCDP + Thioredoxin disulfide + H2O <=> Thioredoxin + CDP (R02024, EC 1.17.4.1). Catalysed by ribonucleoside-diphosphate reductase alpha chain: RC58_03400; ribonucleoside-diphosphate reductase beta chain: RC58_00475, RC58_03425.
(6) dCDP <=> dCTP. ATP + dCDP <=> ADP + dCTP (R02326, EC 2.7.4.6). Catalysed by nucleoside-diphosphate kinase: RC58_07755.
(7) New starting compound: UDP <=> dUDP. dUDP + Thioredoxin disulfide + H2O <=> Thioredoxin + UDP (R02018, EC 1.17.4.1). Catalysed by ribonucleoside-diphosphate reductase alpha chain: RC58_03400; ribonucleoside-diphosphate reductase beta chain: RC58_00475, RC58_03425.
(8) dUDP <=> dUTP. ATP + dUDP <=> ADP + dUTP (R02331, EC 2.7.4.6). Catalysed by nucleoside-diphosphate kinase: RC58_07755.

Siroheme biosynthesis, glutamyl-tRNA => siroheme (module M00846, complete in this genome)
(1) L-Glutamyl-tRNA(Glu) <=> (S)-4-Amino-5-oxopentanoate. Reaction R04109 (RC58_20465), as in step 1 of module M00926.
(2) (S)-4-Amino-5-oxopentanoate <=> 5-Aminolevulinate. Reaction R02272 (RC58_20555), as in step 2 of module M00926.
(3) 5-Aminolevulinate <=> Porphobilinogen. Reaction R00036 (RC58_20480), as in step 3 of module M00926.
(4) Porphobilinogen <=> Hydroxymethylbilane. Reaction R00084 (RC58_20470), as in step 4 of module M00926.
(5) Hydroxymethylbilane <=> Uroporphyrinogen III. Reaction R03165 (RC58_00300, RC58_20475), as in step 5 of module M00926.
(6) Uroporphyrinogen III <=> Precorrin 2. 2 S-Adenosyl-L-methionine + Uroporphyrinogen III <=> 2 S-Adenosyl-L-homocysteine + Precorrin 2 (R03194, EC 2.1.1.107). Catalysed by uroporphyrin-III C-methyltransferase / precorrin-2 dehydrogenase / sirohydrochlorin ferrochelatase: RC58_04370; uroporphyrinogen III methyltransferase / synthase: RC58_20475.
(7) Precorrin 2 <=> Sirohydrochlorin. Precorrin 2 + NAD+ <=> Sirohydrochlorin + NADH + H+ (R03947, EC 1.3.1.76). Catalysed by uroporphyrin-III C-methyltransferase / precorrin-2 dehydrogenase / sirohydrochlorin ferrochelatase: RC58_04370.
(8) Sirohydrochlorin <=> Siroheme. Siroheme + 2 H+ <=> Fe2+ + Sirohydrochlorin (R02864, EC 4.99.1.4). Catalysed by uroporphyrin-III C-methyltransferase / precorrin-2 dehydrogenase / sirohydrochlorin ferrochelatase: RC58_04370.

Methylcitrate cycle (module M00982, complete in this genome)
(1) Oxaloacetate + Propanoyl-CoA <=> 2-Methylcitrate. 2-Methylcitrate + CoA <=> Propanoyl-CoA + Oxaloacetate + H2O (R00931, EC 2.3.3.5). Catalysed by 2-methylcitrate synthase: RC58_17775.
(2) 2-Methylcitrate <=> 2-Methyl-trans-aconitate. Reaction R11263. No gene is listed for this step.
(3) 2-Methyl-trans-aconitate <=> (Z)-But-2-ene-1,2,3-tricarboxylate. Reaction R11264. No gene is listed for this step.
- Alternative to steps 2-3: 2-Methylcitrate <=> (Z)-But-2-ene-1,2,3-tricarboxylate. 2-Methylcitrate <=> (Z)-But-2-ene-1,2,3-tricarboxylate + H2O (R04424, EC 4.2.1.79). Catalysed by 2-methylcitrate dehydratase: RC58_17765.
(4) (Z)-But-2-ene-1,2,3-tricarboxylate <=> (2S,3R)-3-Hydroxybutane-1,2,3-tricarboxylate. (2S,3R)-3-Hydroxybutane-1,2,3-tricarboxylate <=> (Z)-But-2-ene-1,2,3-tricarboxylate + H2O (R04425, EC 4.2.1.99). Catalysed by aconitate hydratase A / 2-methylisocitrate dehydratase: acnA.
(5) (2S,3R)-3-Hydroxybutane-1,2,3-tricarboxylate <=> Succinate. (2S,3R)-3-Hydroxybutane-1,2,3-tricarboxylate <=> Pyruvate + Succinate (R00409, EC 4.1.3.30). Catalysed by isocitrate/methylisocitrate lyase: RC58_10925, RC58_20255; methylisocitrate lyase: RC58_17770.
(6) Succinate <=> Fumarate. Reaction R02164 (sdhA, RC58_01600, RC58_00345, RC58_01595, RC58_01610, RC58_01605), as in step 8 of module M00009.
(7) Fumarate <=> (S)-Malate. Reaction R01082 (aspA), as in step 9 of module M00009.
(8) (S)-Malate <=> Oxaloacetate. Reaction R00342 (RC58_06335), as in step 10 of module M00009. Alternatively: Reaction R00361 (RC58_04345), as in step 10 of module M00009.

Trans-cinnamate degradation, trans-cinnamate => acetyl-CoA (module M00545, complete in this genome)
(1) trans-Cinnamate <=> cis-3-(3-Carboxyethenyl)-3,5-cyclohexadiene-1,2-diol. trans-Cinnamate + Oxygen + NADH + H+ <=> cis-3-(3-Carboxyethenyl)-3,5-cyclohexadiene-1,2-diol + NAD+ (R06783, EC 1.14.12.19). Catalysed by 3-phenylpropionate/trans-cinnamate dioxygenase ferredoxin reductase component: RC58_11240.
(2) cis-3-(3-Carboxyethenyl)-3,5-cyclohexadiene-1,2-diol <=> trans-2,3-Dihydroxycinnamate. Reaction R06785. No gene is listed for this step.
(3) From the substrate of step 1: trans-Cinnamate <=> trans-3-Hydroxycinnamate. Reaction R06781. No gene is listed for this step.
(4) trans-3-Hydroxycinnamate <=> trans-2,3-Dihydroxycinnamate. trans-3-Hydroxycinnamate + Oxygen + NADH + H+ <=> trans-2,3-Dihydroxycinnamate + H2O + NAD+ (R06787, EC 1.14.13.127). Catalysed by 3-(3-hydroxy-phenyl)propionate hydroxylase: RC58_15710.
(5) trans-2,3-Dihydroxycinnamate <=> 2-Hydroxy-6-ketononatrienedioate. trans-2,3-Dihydroxycinnamate + Oxygen <=> 2-Hydroxy-6-ketononatrienedioate (R06788, EC 1.13.11.16). Catalysed by 2,3-dihydroxyphenylpropionate 1,2-dioxygenase: mhpB (RC58_15705).
(6) 2-Hydroxy-6-ketononatrienedioate <=> 2-Hydroxy-2,4-pentadienoate. 2-Hydroxy-6-ketononatrienedioate + H2O <=> 2-Hydroxy-2,4-pentadienoate + Fumarate (R06789, EC 3.7.1.14). Catalysed by 2-hydroxy-6-oxonona-2,4-dienedioate hydrolase: RC58_15470, RC58_15715.
(7) 2-Hydroxy-2,4-pentadienoate <=> 4-Hydroxy-2-oxopentanoate. 2-Hydroxy-2,4-pentadienoate + H2O <=> 4-Hydroxy-2-oxopentanoate (R02601, EC 4.2.1.80). Catalysed by 2-keto-4-pentenoate hydratase: RC58_16545.
(8) 4-Hydroxy-2-oxopentanoate <=> Acetaldehyde. Acetaldehyde + Pyruvate <=> 4-Hydroxy-2-oxopentanoate (R00750, EC 4.1.3.39). Catalysed by 4-hydroxy 2-oxovalerate aldolase: RC58_16535.
(9) Acetaldehyde <=> Acetyl-CoA. Acetaldehyde + CoA + NAD+ <=> Acetyl-CoA + NADH + H+ (R00228, EC 1.2.1.10). Catalysed by acetaldehyde dehydrogenase: RC58_16540.

Pyrimidine deoxyribonucleotide biosynthesis, UDP => dTTP (module M00938, complete in this genome)
(1) UDP <=> dUDP. Reaction R02018 (RC58_03400, RC58_00475, RC58_03425), as in step 7 of module M00053.
(2) dUDP <=> dUTP. Reaction R02331 (RC58_07755), as in step 8 of module M00053.
(3) dUTP <=> dUMP. dUTP + H2O <=> dUMP + Diphosphate (R02100, EC 3.6.1.23). Catalysed by dUTP diphosphatase: RC58_04910.
(4) dUMP <=> dTMP. dUMP + 5,10-Methylenetetrahydrofolate <=> Dihydrofolate + dTMP (R02101, EC 2.1.1.45). Catalysed by thymidylate synthase: RC58_04615. Alternatively: 5,10-Methylenetetrahydrofolate + dUMP + NADPH + H+ <=> Tetrahydrofolate + dTMP + NADP+ (R06613, EC 2.1.1.148). Catalysed by thymidylate synthase (FAD): thyX (RC58_04635).
(5) dTMP <=> dTDP. ATP + dTMP <=> ADP + dTDP (R02094, EC 2.7.4.9). Catalysed by dTMP kinase: RC58_02020.
(6) dTDP <=> dTTP. ATP + dTDP <=> ADP + dTTP (R02093, EC 2.7.4.6). Catalysed by nucleoside-diphosphate kinase: RC58_07755.

UDP-MurNAc biosynthesis, Fru-6P => UDP-MurNAc (module M00995, complete in this genome)
(1) D-Fructose 6-phosphate <=> D-Glucosamine 6-phosphate. L-Glutamine + D-Fructose 6-phosphate <=> L-Glutamate + D-Glucosamine 6-phosphate (R00768, EC 2.6.1.16). Catalysed by glutamine---fructose-6-phosphate transaminase (isomerizing): RC58_21750.
(2) D-Glucosamine 6-phosphate <=> alpha-D-Glucosamine 1-phosphate. alpha-D-Glucosamine 1-phosphate <=> D-Glucosamine 6-phosphate (R02060, EC 5.4.2.10). Catalysed by phosphoglucosamine mutase: RC58_21720.
(3) alpha-D-Glucosamine 1-phosphate <=> N-Acetyl-alpha-D-glucosamine 1-phosphate. Acetyl-CoA + alpha-D-Glucosamine 1-phosphate <=> CoA + N-Acetyl-alpha-D-glucosamine 1-phosphate (R05332, EC 2.3.1.157). Catalysed by bifunctional UDP-N-acetylglucosamine pyrophosphorylase / glucosamine-1-phosphate N-acetyltransferase: glmU (RC58_14265).
(4) N-Acetyl-alpha-D-glucosamine 1-phosphate <=> UDP-N-acetyl-alpha-D-glucosamine. UTP + N-Acetyl-alpha-D-glucosamine 1-phosphate <=> Diphosphate + UDP-N-acetyl-alpha-D-glucosamine (R00416, EC 2.7.7.23). Catalysed by bifunctional UDP-N-acetylglucosamine pyrophosphorylase / glucosamine-1-phosphate N-acetyltransferase: glmU.
(5) UDP-N-acetyl-alpha-D-glucosamine <=> UDP-N-acetyl-3-(1-carboxyvinyl)-D-glucosamine. Phosphoenolpyruvate + UDP-N-acetyl-alpha-D-glucosamine <=> UDP-N-acetyl-3-(1-carboxyvinyl)-D-glucosamine + Orthophosphate (R00660, EC 2.5.1.7). Catalysed by UDP-N-acetylglucosamine 1-carboxyvinyltransferase: RC58_06805.
(6) UDP-N-acetyl-3-(1-carboxyvinyl)-D-glucosamine <=> UDP-N-acetylmuramate. UDP-N-acetylmuramate + NAD+ <=> UDP-N-acetyl-3-(1-carboxyvinyl)-D-glucosamine + NADH + H+ (R03191, EC 1.3.1.98). Catalysed by UDP-N-acetylmuramate dehydrogenase: murB (RC58_20325). Alternatively: UDP-N-acetylmuramate + NADP+ <=> UDP-N-acetyl-3-(1-carboxyvinyl)-D-glucosamine + NADPH + H+ (R03192, EC 1.3.1.98). Catalysed by UDP-N-acetylmuramate dehydrogenase: murB.

Glyoxylate cycle (module M00012, complete in this genome)
(1) Acetyl-CoA + Oxaloacetate <=> Citrate. Reaction R00351 (RC58_15025, RC58_15035, RC58_17775), as in step 1 of module M00009.
(2) Citrate <=> cis-Aconitate. Reaction R01325 (acnA), as in step 2 of module M00009.
(3) cis-Aconitate <=> Isocitrate. Reaction R01900 (acnA), as in step 2 of module M00009.
(4) Isocitrate <=> Glyoxylate. Isocitrate <=> Succinate + Glyoxylate (R00479, EC 4.1.3.1). Catalysed by isocitrate/methylisocitrate lyase: RC58_10925, RC58_20255.
(5) Acetyl-CoA + Glyoxylate <=> (S)-Malate. (S)-Malate + CoA <=> Acetyl-CoA + H2O + Glyoxylate (R00472, EC 2.3.3.9). Catalysed by malate synthase: RC58_11390.
(6) (S)-Malate <=> Oxaloacetate. Reaction R00342 (RC58_06335), as in step 10 of module M00009.

Lycopene biosynthesis, geranylgeranyl-PP => lycopene (module M00097, complete in this genome)
(1) Geranylgeranyl diphosphate <=> Prephytoene diphosphate. 2 Geranylgeranyl diphosphate <=> Diphosphate + Prephytoene diphosphate (R02065, EC 2.5.1.32). Catalysed by 15-cis-phytoene synthase: RC58_03555.
(2) Prephytoene diphosphate <=> 15-cis-Phytoene. Prephytoene diphosphate <=> Diphosphate + 15-cis-Phytoene (R04218, EC 2.5.1.32). Catalysed by 15-cis-phytoene synthase: RC58_03555.
(3) 15-cis-Phytoene <=> 15,9'-dicis-Phytofluene. Reaction R09653. No gene is listed for this step.
(4) 15,9'-dicis-Phytofluene <=> 9,15,9'-tricis-zeta-Carotene. Reaction R09654. No gene is listed for this step.
(5) 9,15,9'-tricis-zeta-Carotene <=> 9,9'-dicis-zeta-Carotene. Reaction R09655. No gene is listed for this step.
(6) 9,9'-dicis-zeta-Carotene <=> 7,9,9'-tricis-Neurosporene. Reaction R09656. No gene is listed for this step.
(7) 7,9,9'-tricis-Neurosporene <=> 7,9,7',9'-tetracis-Lycopene. Reaction R09658. No gene is listed for this step.
(8) 7,9,7',9'-tetracis-Lycopene <=> Lycopene. Reaction R07512. No gene is listed for this step.
(9) From the product of step 2: 15-cis-Phytoene <=> all-trans-Phytofluene. 15-cis-Phytoene + Acceptor <=> all-trans-Phytofluene + Reduced acceptor (R09692, EC 1.3.99.28, 1.3.99.29, 1.3.99.31). Catalysed by phytoene desaturase: RC58_03560.
(10) all-trans-Phytofluene <=> all-trans-zeta-Carotene. all-trans-Phytofluene + Acceptor <=> all-trans-zeta-Carotene + Reduced acceptor (R04787, EC 1.3.99.28, 1.3.99.29, 1.3.99.31). Catalysed by phytoene desaturase: RC58_03560.
(11) all-trans-zeta-Carotene <=> all-trans-Neurosporene. all-trans-zeta-Carotene + Reduced acceptor + Oxygen <=> all-trans-Neurosporene + 2 H2O + Acceptor (R04798, EC 1.3.99.26, 1.3.99.28, 1.3.99.31). Catalysed by phytoene desaturase: RC58_03560.
(12) all-trans-Neurosporene <=> Lycopene. all-trans-Neurosporene + Reduced acceptor + Oxygen <=> Lycopene + Acceptor + 2 H2O (R04800, EC 1.3.99.26, 1.3.99.31). Catalysed by phytoene desaturase: RC58_03560.

Mycolic acid biosynthesis, meromycolic acid + alpha-carboxyacyl-CoA + trehalose => TMM => TDM/mAGP/GMM (module M00887, complete in this genome)
(1) Very-long-chain acyl-CoA <=> Very-long-chain alpha-carboxyacyl-CoA. ATP + Very-long-chain acyl-CoA + HCO3- <=> ADP + Orthophosphate + Very-long-chain alpha-carboxyacyl-CoA (R13256, EC 6.4.1.-). Catalysed by acetyl-CoA/propionyl-CoA/long-chain acyl-CoA carboxylase, biotin carboxylase, biotin carboxyl carrier protein: RC58_01800; long-chain acyl-CoA carboxylase carboxyl transferase subunit: RC58_18150; propionyl-CoA/long-chain acyl-CoA carboxylase carboxyl transferase subunit: RC58_01825; acyl-CoA carboxylase epsilon subunit: RC58_01820.
(2) New starting compound: Meromycolic acid <=> Meromycoloyl-[acp Pks13]. ATP + Meromycolic acid + Acyl-carrier protein <=> AMP + Diphosphate + Meromycoloyl-[acp Pks13] (R13274, EC 6.2.1.-). Catalysed by fatty acyl-AMP ligase FadD32: RC58_18160.
(3) Meromycoloyl-[acp Pks13] + Very-long-chain alpha-carboxyacyl-CoA + alpha,alpha-Trehalose <=> Trehalose mycolic-beta-ketoester. Meromycoloyl-[acp] + Very-long-chain alpha-carboxyacyl-CoA + alpha,alpha-Trehalose <=> Trehalose mycolic-beta-ketoester + CoA + CO2 + Acyl-carrier protein (R13275). Catalysed by polyketide synthase 13: RC58_18155.
(4) Trehalose mycolic-beta-ketoester <=> Trehalose monomycolate. Trehalose monomycolate + NADP+ <=> Trehalose mycolic-beta-ketoester + NADPH + H+ (R13276). Catalysed by mycolic acid reductase: RC58_07480.
(5) Trehalose monomycolate <=> Trehalose dimycolate. 2 Trehalose monomycolate <=> alpha,alpha-Trehalose + Trehalose dimycolate (R13277, EC 2.3.1.122). Catalysed by diacylglycerol O-acyltransferase / trehalose O-mycolyltransferase / mycolyltransferase Ag85: RC58_01155, RC58_11090, RC58_18175.
(6) From the product of step 4: Trehalose monomycolate <=> mAGP. Trehalose monomycolate + AGP <=> alpha,alpha-Trehalose + mAGP (R13278, EC 2.3.1.-). Catalysed by diacylglycerol O-acyltransferase / trehalose O-mycolyltransferase / mycolyltransferase Ag85: RC58_01155, RC58_11090, RC58_18175.
(7) From the product of step 4: Trehalose monomycolate + D-Glucose <=> Glucose monomycolate. Trehalose monomycolate + D-Glucose <=> alpha,alpha-Trehalose + Glucose monomycolate (R13280, EC 2.3.1.-). Catalysed by diacylglycerol O-acyltransferase / trehalose O-mycolyltransferase / mycolyltransferase Ag85: RC58_01155, RC58_11090, RC58_18175.
